Citrus_sinensis_SEED_model (dengxiao01/model_contorl): superpathway of acetyl-CoA biosynthesis
Organism: Citrus sinensis
5 reactions and 5 genes.
The model file names no subsystems; reactions are grouped by the subsystem or pathway that their identifiers have in BiGG, VMH, KEGG or MetaCyc, so a group may be only a fragment of its pathway.

- NAD + Pyruvate-dehydrogenase-dihydrolipoate <-> NADH + H+ + Pyruvate-dehydrogenase-lipoate in the nucleus_0. RXN0-1132 (EC 1.8.1.4), encoded by orange1.1g008714m.
- CoA + Pyruvate-dehydrogenase-acetylDHlipoyl -> Acetyl-CoA + Pyruvate-dehydrogenase-dihydrolipoate in the stroma_0. dihydrolipoyl acetyltransferase d0 (EC 2.3.1.12), encoded by orange1.1g008996m or orange1.1g014822m or orange1.1g011684m or orange1.1g006594m.
- NAD + Pyruvate-dehydrogenase-dihydrolipoate <-> NADH + H+ + Pyruvate-dehydrogenase-lipoate in the stroma_0. RXN0-1132 (EC 1.8.1.4), encoded by orange1.1g008714m.
- CoA + Pyruvate-dehydrogenase-acetylDHlipoyl -> Acetyl-CoA + Pyruvate-dehydrogenase-dihydrolipoate in the mitochondria_0. dihydrolipoyl acetyltransferase m0 (EC 2.3.1.12), encoded by orange1.1g008996m or orange1.1g014822m or orange1.1g011684m or orange1.1g006594m.
- NAD + Pyruvate-dehydrogenase-dihydrolipoate <-> NADH + H+ + Pyruvate-dehydrogenase-lipoate in the mitochondria_0. RXN0-1132 (EC 1.8.1.4), encoded by orange1.1g008714m.

Genes: orange1.1g008714m, orange1.1g008996m, orange1.1g014822m, orange1.1g011684m, orange1.1g006594m